One subsystem of AGORA2 Salmonella enterica subsp enterica serovar Enteritidis str 18569, a genome-scale metabolic model of Salmonella enterica subsp enterica serovar Enteritidis str 18569, version 2.01: 15 reactions and 17 genes.

reaction | equation | compartment | EC | gene rule | PMID
3,4-Dihydroxy-2-butanone-4-phosphate synthase | D-ribulose 5-phosphate(2-) -> 3,4-dihydroxy-2-butanone 4-phosphate + Formate + H+ | cytosol | 4.1.99.12 | 696867.3.1844_6.peg | -
riboflavin synthase | 4-(1-D-Ribitylamino)-5-aminouracil + 3,4-dihydroxy-2-butanone 4-phosphate -> 6,7-Dimethyl-8-(1-D-ribityl)lumazine + 2 H2O + phosphate | cytosol | 2.5.1.9 | 696867.3.1340_8.peg | -
riboflavin synthase | 2 6,7-Dimethyl-8-(1-D-ribityl)lumazine -> 4-(1-D-Ribitylamino)-5-aminouracil + Riboflavin | cytosol | 2.5.1.9 | 696867.3.3523_10.peg | -
CTP:riboflavin 5-phosphotransferase | CTP + Riboflavin <-> CDP + FMN + H+ | cytosol | - | WP_000706464.1 | -
Acid Phosphatase (FMN) | FMN + H2O -> phosphate + Riboflavin | cytosol | 3.1.3.2 | WP_000985570.1 or WP_000217902.1 | -
Riboflavin Kinase | ATP + Riboflavin -> ADP + FMN + H+ | cytosol | 2.7.1.26 | 696867.3.4541_19_17.peg | -
FMN Adenylyltransferase | ATP + FMN + H+ -> FAD + Diphosphate | cytosol | 2.7.7.2 | 696867.3.4541_19_17.peg | -
diaminohydroxyphosphoribosylaminopryrimidine deaminase (25drapp) | 2,5-Diamino-6-(ribosylamino)-4-(3H)-pyrimidinone 5-phosphate + H2O + H+ -> 5-Amino-6-(5-phosphoribosylamino)uracil + Ammonium | cytosol | 3.5.4.26 | 696867.3.1339_2_5.peg | -
5-amino-6-(5-phosphoribosylamino)uracil reductase | 5-Amino-6-(5-phosphoribosylamino)uracil + H+ + NADPH -> 5-Amino-6-(5-phosphoribitylamino)uracil + NADP+ | cytosol | 1.1.1.193 | 696867.3.1339_2_5.peg | -
pyrimidine phosphatase | 5-Amino-6-(5-phosphoribitylamino)uracil + H2O -> 4-(1-D-Ribitylamino)-5-aminouracil + phosphate | cytosol | 3.1.3.- | - | -
Ferroxidase | 4 Fe2+ + 4 H+ + O2 -> 4 Fe3+ + 2 H2O | cytosol | 1.16.3.1 | SEE18569_RS14975 | -
GTP cyclohydrolase II | GTP + 3 H2O -> 2,5-Diamino-6-hydroxy-4-(5-phosphoribosylamino)-pyrimidine + Formate + 2 H+ + Diphosphate | cytosol | 3.5.4.25 | 696867.3.1648.peg | -
diaminohydroxyphosphoribosylaminopyrimidine deaminase | 2,5-Diamino-6-hydroxy-4-(5-phosphoribosylamino)-pyrimidine + H2O + H+ -> 5-Amino-6-(5-phosphoribosylamino)uracil + Ammonium | cytosol | 3.5.4.26 | SEE18569_RS16945 and SEE18569_RS16945 | -
GTP diphosphokinase | ATP + GTP -> AMP + Guanosine 3-diphosphate 5-triphosphate + H+ | cytosol | 2.7.6.5 | SEE18569_RS04405 or SEE18569_RS00450 | -
5-Nucleotidase (dTMP) | H2O + NMN -> phosphate + N-Ribosylnicotinamide | cytosol | 3.1.3.35, 3.1.3.5, 3.1.3.89 | (SEE18569_RS21370 or SEE18569_RS16560 or SEE18569_RS18820) or SEE18569_RS20725 | -

Subsystem: Vitamin B2 metabolism